S3_minglc_871_04-11-2021 (andreas-wagner-uzh/community-assembly-2022): Butanoate metabolism
Organism: an organism or community that the file does not name
6 reactions.
The model file names no subsystems; reactions are grouped by the subsystem or pathway that their identifiers have in BiGG, VMH, KEGG or MetaCyc, so a group may be only a fragment of its pathway.

- NADPH + H+ + btal <-> NADP + n-Butanol in the cytosol. rxn02528, no gene assigned.
- NAD + (S,S)-2,3-Butanediol <-> NADH + H+ + ACTN in the cytosol. (S,S)-Butane-2,3-diol:NAD+ oxidoreductase, no gene assigned.
- H2O + Glutaconyl-1-CoA <-> 2-Hydroxyglutaryl-CoA in the cytosol. rxn02768, no gene assigned.
- 4-Hydroxybutyryl-CoA <-> H2O + 3-Butenoyl-CoA in the cytosol. 4-hydroxybutyryl-CoA dehydratase, no gene assigned.
- 3-Butenoyl-CoA -> b2coa in the cytosol. Vinylacetyl-CoA delta3-delta2-isomerase, no gene assigned.
- mal-D <-> H2O + Maleate in the cytosol. (R)-Malate hydro-lyase, no gene assigned.